A KEGG organism pathway
Organism: Streptomyces solicamelliae (Prokaryotes > Bacteria > Actinomycetota > Streptomyces)
The steps and any description are KEGG's general ones. This genome's genes are matched to them by orthology.

Reaction sequence 1:
(1) Sulfate => Adenylyl sulfate. ATP + Sulfate <=> Diphosphate + Adenylyl sulfate (R00529, EC 2.7.7.4). Catalysed by sulfate adenylyltransferase subunit 1: ABZO31_09945, ABZO31_26265; sulfate adenylyltransferase subunit 2: cysD (ABZO31_09950), cysD (ABZO31_26270).
(2) Adenylyl sulfate => 3'-Phosphoadenylyl sulfate. ATP + Adenylyl sulfate <=> ADP + 3'-Phosphoadenylyl sulfate (R00509, EC 2.7.1.25). Catalysed by adenylylsulfate kinase: cysC (ABZO31_09955), cysC (ABZO31_26275).
(3) 3'-Phosphoadenylyl sulfate => Sulfite. Thioredoxin + 3'-Phosphoadenylyl sulfate <=> Thioredoxin disulfide + Sulfite + Adenosine 3',5'-bisphosphate (R02021, EC 1.8.4.8). Catalysed by phosphoadenosine phosphosulfate reductase: ABZO31_26280.
(4) Sulfite => Hydrogen sulfide. Hydrogen sulfide + 3 NADP+ + 3 H2O <=> Sulfite + 3 NADPH + 3 H+ (R00858, EC 1.8.1.2). Catalysed by sulfite reductase (NADPH) flavoprotein alpha-component: ABZO31_29885. Alternatively: Hydrogen sulfide + 6 Oxidized ferredoxin + 3 H2O <=> Sulfite + 6 Reduced ferredoxin + 6 H+ (R00859, EC 1.8.7.1). Catalysed by sulfite reductase (ferredoxin): ABZO31_26290.

Further reactions:
Hydrogen sulfide => L-Cysteine. O-Acetyl-L-serine + Hydrogen sulfide <=> L-Cysteine + Acetate (R00897, EC 2.5.1.47). Catalysed by cysteine synthase: ABZO31_02805, ABZO31_11710.

Other genes on the map:
ABZO31_14090: DoxX family protein [K16937; EC 1.8.5.2]
ABZO31_20195: DoxX family protein [K16937; EC 1.8.5.2]

This pathway is Sulfur cycle - Streptomyces solicamelliae.
KEGG pathway ssoc01320
Class: Pathway map

Modules complete in this genome:
Assimilatory sulfate reduction, sulfate => H2S (M00176)
